A KEGG organism pathway
Organism: Acidithiobacillus sp. YTS05 (Prokaryotes > Bacteria > other Pseudomonadota > Acidithiobacillus) (part 1 of 2)
Genes are placed on KEGG's reference pathway by orthology. The organism may not use every step.

## Reaction sequence 1
1. Pyruvate <=> (S)-2-Acetolactate. (S)-2-Acetolactate + CO2 <=> 2 Pyruvate (R00226, EC 2.2.1.6). Catalysed by acetolactate synthase I/II/III large subunit: ilvB (MQE22_03850); acetolactate synthase I/III small subunit: ilvN (MQE22_03855).
2. (S)-2-Acetolactate <=> 3-Hydroxy-3-methyl-2-oxobutanoic acid (R05071, EC 1.1.1.86). Catalysed by ketol-acid reductoisomerase: ilvC (MQE22_03860).
3. 3-Hydroxy-3-methyl-2-oxobutanoic acid <=> (R)-2,3-Dihydroxy-3-methylbutanoate. (R)-2,3-Dihydroxy-3-methylbutanoate + NADP+ <=> 3-Hydroxy-3-methyl-2-oxobutanoic acid + NADPH + H+ (R04440, EC 1.1.1.86). Catalysed by ketol-acid reductoisomerase: ilvC.
- Alternative to steps 2-3: (S)-2-Acetolactate => (R)-2,3-Dihydroxy-3-methylbutanoate. (R)-2,3-Dihydroxy-3-methylbutanoate + NADP+ <=> (S)-2-Acetolactate + NADPH + H+ (R04439, EC 1.1.1.86). Catalysed by ketol-acid reductoisomerase: ilvC.
4. (R)-2,3-Dihydroxy-3-methylbutanoate <=> 3-Methyl-2-oxobutanoic acid. (R)-2,3-Dihydroxy-3-methylbutanoate <=> 3-Methyl-2-oxobutanoic acid + H2O (R04441, EC 4.2.1.9). Catalysed by dihydroxy-acid dehydratase: ilvD (MQE22_07540).
5. 3-Methyl-2-oxobutanoic acid <=> L-Valine. L-Valine + 2-Oxoglutarate <=> 3-Methyl-2-oxobutanoic acid + L-Glutamate (R01214, EC 2.6.1.42). Catalysed by branched-chain amino acid aminotransferase: MQE22_04065.
6. New starting compound: 2-Oxobutanoate <=> (S)-2-Aceto-2-hydroxybutanoate. Pyruvate + 2-Oxobutanoate <=> (S)-2-Aceto-2-hydroxybutanoate + CO2 (R08648, EC 2.2.1.6). Catalysed by acetolactate synthase I/II/III large subunit: ilvB; acetolactate synthase I/III small subunit: ilvN.
7. (S)-2-Aceto-2-hydroxybutanoate <=> (R)-3-Hydroxy-3-methyl-2-oxopentanoate (R05069, EC 1.1.1.86). Catalysed by ketol-acid reductoisomerase: ilvC.
8. (R)-3-Hydroxy-3-methyl-2-oxopentanoate <=> (R)-2,3-Dihydroxy-3-methylpentanoate. (R)-2,3-Dihydroxy-3-methylpentanoate + NADP+ <=> (R)-3-Hydroxy-3-methyl-2-oxopentanoate + NADPH + H+ (R05068, EC 1.1.1.86). Catalysed by ketol-acid reductoisomerase: ilvC.
9. (R)-2,3-Dihydroxy-3-methylpentanoate <=> (S)-3-Methyl-2-oxopentanoic acid. (R)-2,3-Dihydroxy-3-methylpentanoate <=> (S)-3-Methyl-2-oxopentanoic acid + H2O (R05070, EC 4.2.1.9). Catalysed by dihydroxy-acid dehydratase: ilvD.
10. (S)-3-Methyl-2-oxopentanoic acid <=> L-Isoleucine. L-Isoleucine + 2-Oxoglutarate <=> (S)-3-Methyl-2-oxopentanoic acid + L-Glutamate (R02199, EC 2.6.1.42). Catalysed by branched-chain amino acid aminotransferase: MQE22_04065.

## Reaction sequence 2
1. 5-Phospho-alpha-D-ribose 1-diphosphate <=> 1-(5-Phospho-D-ribosyl)-ATP. 1-(5-Phospho-D-ribosyl)-ATP + Diphosphate <=> ATP + 5-Phospho-alpha-D-ribose 1-diphosphate (R01071, EC 2.4.2.17). Catalysed by ATP phosphoribosyltransferase: hisG (MQE22_02240); ATP phosphoribosyltransferase regulatory subunit: MQE22_07180.
2. 1-(5-Phospho-D-ribosyl)-ATP <=> Phosphoribosyl-AMP. 1-(5-Phospho-D-ribosyl)-ATP + H2O <=> Phosphoribosyl-AMP + Diphosphate (R04035, EC 3.6.1.31). Catalysed by phosphoribosyl-AMP cyclohydrolase / phosphoribosyl-ATP pyrophosphohydrolase: hisIE (MQE22_02205).
3. Phosphoribosyl-AMP <=> 5-(5-Phospho-D-ribosylaminoformimino)-1-(5-phosphoribosyl)-imidazole-4-carboxamide. Phosphoribosyl-AMP + H2O <=> 5-(5-Phospho-D-ribosylaminoformimino)-1-(5-phosphoribosyl)-imidazole-4-carboxamide (R04037, EC 3.5.4.19). Catalysed by phosphoribosyl-AMP cyclohydrolase / phosphoribosyl-ATP pyrophosphohydrolase: hisIE.
4. 5-(5-Phospho-D-ribosylaminoformimino)-1-(5-phosphoribosyl)-imidazole-4-carboxamide <=> N-(5'-Phospho-D-1'-ribulosylformimino)-5-amino-1-(5''-phospho-D-ribosyl)-4-imidazolecarboxamide (R04640, EC 5.3.1.16). Catalysed by phosphoribosylformimino-5-aminoimidazole carboxamide ribotide isomerase: hisA (MQE22_02215).
5. N-(5'-Phospho-D-1'-ribulosylformimino)-5-amino-1-(5''-phospho-D-ribosyl)-4-imidazolecarboxamide <=> D-erythro-1-(Imidazol-4-yl)glycerol 3-phosphate. N-(5'-Phospho-D-1'-ribulosylformimino)-5-amino-1-(5''-phospho-D-ribosyl)-4-imidazolecarboxamide + L-Glutamine <=> D-erythro-1-(Imidazol-4-yl)glycerol 3-phosphate + 1-(5'-Phosphoribosyl)-5-amino-4-imidazolecarboxamide + L-Glutamate (R04558, EC 4.3.2.10). Catalysed by imidazole glycerol-phosphate synthase subunit HisF: hisF (MQE22_02210); imidazole glycerol-phosphate synthase subunit HisH: hisH (MQE22_02220).
6. D-erythro-1-(Imidazol-4-yl)glycerol 3-phosphate <=> 3-(Imidazol-4-yl)-2-oxopropyl phosphate. D-erythro-1-(Imidazol-4-yl)glycerol 3-phosphate <=> 3-(Imidazol-4-yl)-2-oxopropyl phosphate + H2O (R03457, EC 4.2.1.19). Catalysed by imidazoleglycerol-phosphate dehydratase: hisB (MQE22_02225).
7. 3-(Imidazol-4-yl)-2-oxopropyl phosphate <=> L-Histidinol phosphate. L-Histidinol phosphate + 2-Oxoglutarate <=> 3-(Imidazol-4-yl)-2-oxopropyl phosphate + L-Glutamate (R03243, EC 2.6.1.9). Catalysed by histidinol-phosphate aminotransferase: hisC (MQE22_02230), hisC (MQE22_08320).
8. L-Histidinol phosphate <=> L-Histidinol. L-Histidinol phosphate + H2O <=> L-Histidinol + Orthophosphate (R03013, EC 3.1.3.15). Catalysed by histidinol-phosphatase: MQE22_05925.
9. L-Histidinol <=> L-Histidinal. L-Histidinol + NAD+ <=> L-Histidinal + NADH + H+ (R03012, EC 1.1.1.23). Catalysed by histidinol dehydrogenase: hisD (MQE22_02235).
10. L-Histidinal <=> L-Histidine. L-Histidinal + H2O + NAD+ <=> L-Histidine + NADH + H+ (R01163, EC 1.1.1.23). Catalysed by histidinol dehydrogenase: hisD.

## Reaction sequence 3
1. Phosphoenolpyruvate + D-Erythrose 4-phosphate <=> 2-Dehydro-3-deoxy-D-arabino-heptonate 7-phosphate. Phosphoenolpyruvate + D-Erythrose 4-phosphate + H2O <=> 2-Dehydro-3-deoxy-D-arabino-heptonate 7-phosphate + Orthophosphate (R01826, EC 2.5.1.54). Catalysed by 3-deoxy-7-phosphoheptulonate synthase: aroF (MQE22_08315), MQE22_09810.
2. 2-Dehydro-3-deoxy-D-arabino-heptonate 7-phosphate <=> 3-Dehydroquinate. 2-Dehydro-3-deoxy-D-arabino-heptonate 7-phosphate <=> 3-Dehydroquinate + Orthophosphate (R03083, EC 4.2.3.4). Catalysed by 3-dehydroquinate synthase: aroB (MQE22_03795).
3. 3-Dehydroquinate <=> 3-Dehydroshikimate. 3-Dehydroquinate <=> 3-Dehydroshikimate + H2O (R03084, EC 4.2.1.10). Catalysed by 3-dehydroquinate dehydratase II: aroQ (MQE22_12465).
4. 3-Dehydroshikimate <=> Shikimate. Shikimate + NADP+ <=> 3-Dehydroshikimate + NADPH + H+ (R02413, EC 1.1.1.25). Catalysed by shikimate dehydrogenase: aroE (MQE22_12365).
5. Shikimate <=> Shikimate 3-phosphate. ATP + Shikimate <=> ADP + Shikimate 3-phosphate (R02412, EC 2.7.1.71). Catalysed by shikimate kinase: MQE22_03800.
6. Shikimate 3-phosphate <=> 5-O-(1-Carboxyvinyl)-3-phosphoshikimate. Phosphoenolpyruvate + Shikimate 3-phosphate <=> Orthophosphate + 5-O-(1-Carboxyvinyl)-3-phosphoshikimate (R03460, EC 2.5.1.19). Catalysed by 3-phosphoshikimate 1-carboxyvinyltransferase: aroA (MQE22_08305).
7. 5-O-(1-Carboxyvinyl)-3-phosphoshikimate <=> Chorismate. 5-O-(1-Carboxyvinyl)-3-phosphoshikimate <=> Chorismate + Orthophosphate (R01714, EC 4.2.3.5). Catalysed by chorismate synthase: aroC (MQE22_05955).

## Reaction sequence 4
1. Chorismate <=> Anthranilate. Chorismate + Ammonia <=> Anthranilate + Pyruvate + H2O (R00985, EC 4.1.3.27). Catalysed by anthranilate synthase component I: trpE (MQE22_00710); anthranilate synthase component II: pabA (MQE22_00715). Alternatively: Chorismate + L-Glutamine <=> Anthranilate + Pyruvate + L-Glutamate (R00986, EC 4.1.3.27). Catalysed by anthranilate synthase component I: trpE; anthranilate synthase component II: pabA.
2. Anthranilate <=> N-(5-Phospho-D-ribosyl)anthranilate. N-(5-Phospho-D-ribosyl)anthranilate + Diphosphate <=> Anthranilate + 5-Phospho-alpha-D-ribose 1-diphosphate (R01073, EC 2.4.2.18). Catalysed by anthranilate phosphoribosyltransferase: trpD (MQE22_00720).
3. N-(5-Phospho-D-ribosyl)anthranilate <=> 1-(2-Carboxyphenylamino)-1-deoxy-D-ribulose 5-phosphate (R03509, EC 5.3.1.24). Catalysed by phosphoribosylanthranilate isomerase: MQE22_07715.
4. 1-(2-Carboxyphenylamino)-1-deoxy-D-ribulose 5-phosphate <=> Indoleglycerol phosphate. 1-(2-Carboxyphenylamino)-1-deoxy-D-ribulose 5-phosphate <=> Indoleglycerol phosphate + CO2 + H2O (R03508, EC 4.1.1.48). Catalysed by indole-3-glycerol phosphate synthase: trpC (MQE22_00725).
5. Indoleglycerol phosphate <=> L-Tryptophan. L-Serine + Indoleglycerol phosphate <=> L-Tryptophan + D-Glyceraldehyde 3-phosphate + H2O (R02722, EC 4.2.1.20). Catalysed by tryptophan synthase alpha chain: trpA (MQE22_07705); tryptophan synthase beta chain: trpB (MQE22_07710).

## Reaction sequence 5
1. L-Aspartate <=> 4-Phospho-L-aspartate. ATP + L-Aspartate <=> ADP + 4-Phospho-L-aspartate (R00480, EC 2.7.2.4). Catalysed by aspartate kinase: MQE22_10120.
2. 4-Phospho-L-aspartate <=> L-Aspartate 4-semialdehyde. L-Aspartate 4-semialdehyde + Orthophosphate + NADP+ <=> 4-Phospho-L-aspartate + NADPH + H+ (R02291, EC 1.2.1.11). Catalysed by aspartate-semialdehyde dehydrogenase: MQE22_07730.
3. L-Aspartate 4-semialdehyde <=> L-Homoserine. L-Homoserine + NAD+ <=> L-Aspartate 4-semialdehyde + NADH + H+ (R01773, EC 1.1.1.3). Catalysed by homoserine dehydrogenase: MQE22_01055. Alternatively: L-Homoserine + NADP+ <=> L-Aspartate 4-semialdehyde + NADPH + H+ (R01775, EC 1.1.1.3). Catalysed by homoserine dehydrogenase: MQE22_01055.
4. L-Homoserine <=> O-Phospho-L-homoserine. ATP + L-Homoserine <=> ADP + O-Phospho-L-homoserine (R01771, EC 2.7.1.39). Catalysed by homoserine kinase type II: MQE22_12525.
5. O-Phospho-L-homoserine <=> L-Threonine. O-Phospho-L-homoserine + H2O <=> L-Threonine + Orthophosphate (R01466, EC 4.2.3.1). Catalysed by threonine synthase: thrC (MQE22_01060).

## Reaction sequence 6
1. 3-Methyl-2-oxobutanoic acid + Acetyl-CoA <=> alpha-Isopropylmalate. alpha-Isopropylmalate + CoA <=> Acetyl-CoA + 3-Methyl-2-oxobutanoic acid + H2O (R01213, EC 2.3.3.13). Catalysed by 2-isopropylmalate synthase: MQE22_02495.
2. alpha-Isopropylmalate <=> (2R,3S)-3-Isopropylmalate. alpha-Isopropylmalate <=> 2-Isopropylmaleate + H2O (R03968, EC 4.2.1.33). Catalysed by 3-isopropylmalate/(R)-2-methylmalate dehydratase large subunit: leuC (MQE22_09465); 3-isopropylmalate/(R)-2-methylmalate dehydratase small subunit: leuD (MQE22_09455). Then: (2R,3S)-3-Isopropylmalate <=> 2-Isopropylmaleate + H2O (R04001, EC 4.2.1.33). Catalysed by 3-isopropylmalate/(R)-2-methylmalate dehydratase large subunit: leuC; 3-isopropylmalate/(R)-2-methylmalate dehydratase small subunit: leuD.
3. (2R,3S)-3-Isopropylmalate => 4-Methyl-2-oxopentanoate. (2R,3S)-3-Isopropylmalate + NAD+ <=> (2S)-2-Isopropyl-3-oxosuccinate + NADH + H+ (R04426, EC 1.1.1.85). Catalysed by 3-isopropylmalate dehydrogenase: leuB (MQE22_07735). Then: 4-Methyl-2-oxopentanoate + CO2 <=> (2S)-2-Isopropyl-3-oxosuccinate (R01652). Non-enzymatic.

## Reaction sequence 7
1. D-Glucose 1-phosphate <=> dTDP-glucose. dTTP + D-Glucose 1-phosphate <=> Diphosphate + dTDP-glucose (R02328, EC 2.7.7.24). Catalysed by glucose-1-phosphate thymidylyltransferase: rfbA (MQE22_10750).
2. dTDP-glucose <=> dTDP-4-oxo-6-deoxy-D-glucose. dTDP-glucose <=> dTDP-4-oxo-6-deoxy-D-glucose + H2O (R06513, EC 4.2.1.46). Catalysed by dTDP-glucose 4,6-dehydratase: rfbB (MQE22_10735).
3. dTDP-4-oxo-6-deoxy-D-glucose <=> dTDP-4-dehydro-beta-L-rhamnose (R06514, EC 5.1.3.13). Catalysed by dTDP-4-dehydrorhamnose 3,5-epimerase: rfbC (MQE22_10745).
4. dTDP-4-dehydro-beta-L-rhamnose <=> dTDP-L-rhamnose. dTDP-L-rhamnose + NADP+ <=> dTDP-4-dehydro-beta-L-rhamnose + NADPH + H+ (R02777, EC 1.1.1.133). Catalysed by dTDP-4-dehydrorhamnose reductase: rfbD (MQE22_10740).

## Reaction sequence 8 (genes listed for only part of it)
1. L-Glutamate <=> L-Glutamyl-tRNA(Glu). tRNA(Glu) + L-Glutamate + ATP <=> L-Glutamyl-tRNA(Glu) + Diphosphate + AMP (R05578, EC 6.1.1.17). Catalysed by glutamyl-tRNA synthetase: gltX (MQE22_02365).
2. L-Glutamyl-tRNA(Glu) <=> (S)-4-Amino-5-oxopentanoate. L-Glutamyl-tRNA(Glu) + NADPH + H+ <=> (S)-4-Amino-5-oxopentanoate + tRNA(Glu) + NADP+ (R04109, EC 1.2.1.70). Catalysed by glutamyl-tRNA reductase: hemA (MQE22_00925).
3. (S)-4-Amino-5-oxopentanoate <=> 5-Aminolevulinate. 5-Aminolevulinate <=> (S)-4-Amino-5-oxopentanoate (R02272, EC 5.4.3.8). Catalysed by glutamate-1-semialdehyde 2,1-aminomutase: hemL (MQE22_13640).
4. 5-Aminolevulinate <=> Porphobilinogen. 2 5-Aminolevulinate <=> Porphobilinogen + 2 H2O (R00036, EC 4.2.1.24). Catalysed by porphobilinogen synthase: hemB (MQE22_12045).
5. Porphobilinogen <=> Hydroxymethylbilane. 4 Porphobilinogen + H2O <=> Hydroxymethylbilane + 4 Ammonia (R00084, EC 2.5.1.61). Catalysed by hydroxymethylbilane synthase: hemC (MQE22_12035).
6. Hydroxymethylbilane <=> Uroporphyrinogen III. Reaction R03165. No gene is listed for this step.
7. Uroporphyrinogen III <=> Coproporphyrinogen III. Uroporphyrinogen III <=> Coproporphyrinogen III + 4 CO2 (R03197, EC 4.1.1.37). Catalysed by uroporphyrinogen decarboxylase: hemE (MQE22_07160).
8. Coproporphyrinogen III <=> Protoporphyrinogen IX. Coproporphyrinogen III + Oxygen <=> Protoporphyrinogen IX + 2 CO2 + 2 H2O (R03220, EC 1.3.3.3). Catalysed by coproporphyrinogen III oxidase: hemF (MQE22_04090). Alternatively: Coproporphyrinogen III + 2 S-Adenosyl-L-methionine <=> Protoporphyrinogen IX + 2 CO2 + 2 L-Methionine + 2 5'-Deoxyadenosine (R06895, EC 1.3.98.3). Catalysed by oxygen-independent coproporphyrinogen III oxidase: hemN (MQE22_12700).
9. Protoporphyrinogen IX => Protoporphyrin. Reaction R03222 or R09489 or R12605. No gene is listed for this step.
10. Protoporphyrin <=> Heme. Protoporphyrin + Fe2+ <=> Heme + 2 H+ (R00310, EC 4.98.1.1). Catalysed by protoporphyrin/coproporphyrin ferrochelatase: hemH (MQE22_12350).

## Reaction sequence 9 (genes listed for only part of it)
1. GTP <=> 2,5-Diamino-6-(5-phospho-D-ribosylamino)pyrimidin-4(3H)-one. GTP + 4 H2O <=> Formate + 2,5-Diamino-6-(5-phospho-D-ribosylamino)pyrimidin-4(3H)-one + 2 Orthophosphate (R00425, EC 3.5.4.25). Catalysed by 3,4-dihydroxy 2-butanone 4-phosphate synthase / GTP cyclohydrolase II: ribB (MQE22_01790).
2. 2,5-Diamino-6-(5-phospho-D-ribosylamino)pyrimidin-4(3H)-one <=> 5-Amino-6-(5'-phosphoribosylamino)uracil. 2,5-Diamino-6-(5-phospho-D-ribosylamino)pyrimidin-4(3H)-one + H2O <=> 5-Amino-6-(5'-phosphoribosylamino)uracil + Ammonia (R03459, EC 3.5.4.26). Catalysed by diaminohydroxyphosphoribosylaminopyrimidine deaminase / 5-amino-6-(5-phosphoribosylamino)uracil reductase: ribD (MQE22_01780).
3. 5-Amino-6-(5'-phosphoribosylamino)uracil <=> 5-Amino-6-(5'-phospho-D-ribitylamino)uracil. 5-Amino-6-(5'-phospho-D-ribitylamino)uracil + NADP+ <=> 5-Amino-6-(5'-phosphoribosylamino)uracil + NADPH + H+ (R03458, EC 1.1.1.193). Catalysed by diaminohydroxyphosphoribosylaminopyrimidine deaminase / 5-amino-6-(5-phosphoribosylamino)uracil reductase: ribD.
4. 5-Amino-6-(5'-phospho-D-ribitylamino)uracil <=> 5-Amino-6-(1-D-ribitylamino)uracil. Reaction R07280. No gene is listed for this step.
5. New starting compound: D-Ribulose 5-phosphate <=> L-3,4-Dihydroxybutan-2-one 4-phosphate. D-Ribulose 5-phosphate <=> L-3,4-Dihydroxybutan-2-one 4-phosphate + Formate (R07281, EC 4.1.99.12). Catalysed by 3,4-dihydroxy 2-butanone 4-phosphate synthase / GTP cyclohydrolase II: ribB.
6. 5-Amino-6-(1-D-ribitylamino)uracil + L-3,4-Dihydroxybutan-2-one 4-phosphate <=> 6,7-Dimethyl-8-(D-ribityl)lumazine. 5-Amino-6-(1-D-ribitylamino)uracil + L-3,4-Dihydroxybutan-2-one 4-phosphate <=> 6,7-Dimethyl-8-(D-ribityl)lumazine + 2 H2O + Orthophosphate (R04457, EC 2.5.1.78). Catalysed by 6,7-dimethyl-8-ribityllumazine synthase: ribE (MQE22_01795).
7. 6,7-Dimethyl-8-(D-ribityl)lumazine <=> Riboflavin. 2 6,7-Dimethyl-8-(D-ribityl)lumazine <=> Riboflavin + 5-Amino-6-(1-D-ribitylamino)uracil (R00066, EC 2.5.1.9). Catalysed by riboflavin synthase: MQE22_01785.
8. Riboflavin <=> FMN. ATP + Riboflavin <=> ADP + FMN (R00549, EC 2.7.1.26). Catalysed by riboflavin kinase / FMN adenylyltransferase: MQE22_04395.
9. FMN <=> FAD. ATP + FMN <=> Diphosphate + FAD (R00161, EC 2.7.7.2). Catalysed by riboflavin kinase / FMN adenylyltransferase: MQE22_04395.

## Reaction sequence 10 (genes listed for only part of it)
1. D-Glyceraldehyde 3-phosphate + Pyruvate <=> 1-Deoxy-D-xylulose 5-phosphate. Pyruvate + D-Glyceraldehyde 3-phosphate <=> 1-Deoxy-D-xylulose 5-phosphate + CO2 (R05636, EC 2.2.1.7). Catalysed by 1-deoxy-D-xylulose-5-phosphate synthase: dxs (MQE22_05945).
2. 1-Deoxy-D-xylulose 5-phosphate <=> 2-C-Methyl-D-erythritol 4-phosphate. 2-C-Methyl-D-erythritol 4-phosphate + NADP+ <=> 1-Deoxy-D-xylulose 5-phosphate + NADPH + H+ (R05688, EC 1.1.1.267). Catalysed by 1-deoxy-D-xylulose-5-phosphate reductoisomerase: ispC (MQE22_07385).
3. 2-C-Methyl-D-erythritol 4-phosphate <=> 4-(Cytidine 5'-diphospho)-2-C-methyl-D-erythritol. 2-C-Methyl-D-erythritol 4-phosphate + CTP <=> 4-(Cytidine 5'-diphospho)-2-C-methyl-D-erythritol + Diphosphate (R05633, EC 2.7.7.60). Catalysed by 2-C-methyl-D-erythritol 4-phosphate cytidylyltransferase: ispD (MQE22_10295).
4. 4-(Cytidine 5'-diphospho)-2-C-methyl-D-erythritol <=> 2-Phospho-4-(cytidine 5'-diphospho)-2-C-methyl-D-erythritol. 4-(Cytidine 5'-diphospho)-2-C-methyl-D-erythritol + ATP <=> 2-Phospho-4-(cytidine 5'-diphospho)-2-C-methyl-D-erythritol + ADP (R05634, EC 2.7.1.148). Catalysed by 4-diphosphocytidyl-2-C-methyl-D-erythritol kinase: ispE (MQE22_00940).
5. 2-Phospho-4-(cytidine 5'-diphospho)-2-C-methyl-D-erythritol <=> 2-C-Methyl-D-erythritol 2,4-cyclodiphosphate. 2-Phospho-4-(cytidine 5'-diphospho)-2-C-methyl-D-erythritol <=> 2-C-Methyl-D-erythritol 2,4-cyclodiphosphate + CMP (R05637, EC 4.6.1.12). Catalysed by 2-C-methyl-D-erythritol 2,4-cyclodiphosphate synthase: ispF (MQE22_10290).
6. 2-C-Methyl-D-erythritol 2,4-cyclodiphosphate <=> 1-Hydroxy-2-methyl-2-butenyl 4-diphosphate. 2-C-Methyl-D-erythritol 2,4-cyclodiphosphate + 2 Reduced ferredoxin <=> 1-Hydroxy-2-methyl-2-butenyl 4-diphosphate + H2O + 2 Oxidized ferredoxin (R08689, EC 1.17.7.1). Catalysed by (E)-4-hydroxy-3-methylbut-2-enyl-diphosphate synthase: ispG (MQE22_07275). Alternatively: 1-Hydroxy-2-methyl-2-butenyl 4-diphosphate + H2O + Oxidized flavodoxin <=> 2-C-Methyl-D-erythritol 2,4-cyclodiphosphate + Reduced flavodoxin (R10859, EC 1.17.7.3). Catalysed by (E)-4-hydroxy-3-methylbut-2-enyl-diphosphate synthase: ispG.
7. 1-Hydroxy-2-methyl-2-butenyl 4-diphosphate <=> Isopentenyl diphosphate. 1-Hydroxy-2-methyl-2-butenyl 4-diphosphate + 2 Reduced ferredoxin + 2 H+ <=> Isopentenyl diphosphate + 2 Oxidized ferredoxin + H2O (R05884, EC 1.17.7.4). Catalysed by 4-hydroxy-3-methylbut-2-en-1-yl diphosphate reductase: ispH (MQE22_00655).
8. Isopentenyl diphosphate <=> Dimethylallyl diphosphate. Reaction R01123. No gene is listed for this step.

## Reaction sequence 11 (genes listed for only part of it)
1. L-Aspartate <=> 4-Phospho-L-aspartate. Reaction R00480 (MQE22_10120), as in step 1 of reaction sequence 5.
2. 4-Phospho-L-aspartate <=> L-Aspartate 4-semialdehyde. Reaction R02291 (MQE22_07730), as in step 2 of reaction sequence 5.
3. L-Aspartate 4-semialdehyde <=> (2S,4S)-4-Hydroxy-2,3,4,5-tetrahydrodipicolinate. L-Aspartate 4-semialdehyde + Pyruvate <=> (2S,4S)-4-Hydroxy-2,3,4,5-tetrahydrodipicolinate + H2O (R10147, EC 4.3.3.7). Catalysed by 4-hydroxy-tetrahydrodipicolinate synthase: dapA (MQE22_07890).
4. (2S,4S)-4-Hydroxy-2,3,4,5-tetrahydrodipicolinate <=> 2,3,4,5-Tetrahydrodipicolinate. 2,3,4,5-Tetrahydrodipicolinate + NAD+ + H2O <=> (2S,4S)-4-Hydroxy-2,3,4,5-tetrahydrodipicolinate + NADH + H+ (R04198, EC 1.17.1.8). Catalysed by 4-hydroxy-tetrahydrodipicolinate reductase: dapB (MQE22_10385). Alternatively: 2,3,4,5-Tetrahydrodipicolinate + NADP+ + H2O <=> (2S,4S)-4-Hydroxy-2,3,4,5-tetrahydrodipicolinate + NADPH + H+ (R04199, EC 1.17.1.8). Catalysed by 4-hydroxy-tetrahydrodipicolinate reductase: dapB.
5. 2,3,4,5-Tetrahydrodipicolinate <=> LL-2,6-Diaminoheptanedioate. Reaction R07613. No gene is listed for this step.
6. LL-2,6-Diaminoheptanedioate <=> meso-2,6-Diaminoheptanedioate (R02735, EC 5.1.1.7). Catalysed by diaminopimelate epimerase: dapF (MQE22_00830).
7. meso-2,6-Diaminoheptanedioate <=> L-Lysine. meso-2,6-Diaminoheptanedioate <=> L-Lysine + CO2 (R00451, EC 4.1.1.20). Catalysed by diaminopimelate decarboxylase: lysA (MQE22_12625).

## Reaction sequence 12 (genes listed for only part of it)
1. Chorismate <=> 4-Hydroxybenzoate. Reaction R01302. No gene is listed for this step.
2. 4-Hydroxybenzoate + all-trans-Polyprenyl diphosphate <=> 4-Hydroxy-3-polyprenylbenzoate. all-trans-Polyprenyl diphosphate + 4-Hydroxybenzoate <=> 4-Hydroxy-3-polyprenylbenzoate + Diphosphate (R05000, EC 2.5.1.39). Catalysed by 4-hydroxybenzoate polyprenyltransferase: ubiA (MQE22_01520).
3. 4-Hydroxy-3-polyprenylbenzoate <=> 2-Polyprenylphenol. 2-Polyprenylphenol + CO2 <=> 4-Hydroxy-3-polyprenylbenzoate (R04985, EC 4.1.1.98). Catalysed by 4-hydroxy-3-polyprenylbenzoate decarboxylase: ubiD (MQE22_04310); flavin prenyltransferase: MQE22_05080.
4. 2-Polyprenylphenol <=> 2-Polyprenyl-6-hydroxyphenol. Reaction R08768. No gene is listed for this step.
5. 2-Polyprenyl-6-hydroxyphenol <=> 2-Polyprenyl-6-methoxyphenol. 2-Polyprenyl-6-hydroxyphenol + S-Adenosyl-L-methionine <=> 2-Polyprenyl-6-methoxyphenol + S-Adenosyl-L-homocysteine (R08769, EC 2.1.1.222). Catalysed by 2-polyprenyl-6-hydroxyphenyl methylase / 3-demethylubiquinone-9 3-methyltransferase: ubiG (MQE22_06745).
6. 2-Polyprenyl-6-methoxyphenol <=> 2-Methoxy-6-all-trans-polyprenyl-1,4-benzoquinol. Reaction R12658. No gene is listed for this step.
7. 2-Methoxy-6-all-trans-polyprenyl-1,4-benzoquinol <=> 5-Methoxy-2-methyl-3-(all-trans-polyprenyl)benzene-1,4-diol. S-Adenosyl-L-methionine + 2-Methoxy-6-all-trans-polyprenyl-1,4-benzoquinol <=> S-Adenosyl-L-homocysteine + 5-Methoxy-2-methyl-3-(all-trans-polyprenyl)benzene-1,4-diol (R09737, EC 2.1.1.201). Catalysed by demethylmenaquinone methyltransferase / 2-methoxy-6-polyprenyl-1,4-benzoquinol methylase: ubiE (MQE22_10995).
8. 5-Methoxy-2-methyl-3-(all-trans-polyprenyl)benzene-1,4-diol <=> 3-Demethylubiquinol. 5-Methoxy-2-methyl-3-(all-trans-polyprenyl)benzene-1,4-diol + Reduced acceptor + Oxygen <=> 3-Demethylubiquinol + Acceptor + H2O (R12067, EC 1.14.99.60). Catalysed by 3-demethoxyubiquinol 3-hydroxylase: coq7 (MQE22_00740).
9. 3-Demethylubiquinol <=> Ubiquinol. S-Adenosyl-L-methionine + 3-Demethylubiquinol <=> S-Adenosyl-L-homocysteine + Ubiquinol (R12657, EC 2.1.1.64). Catalysed by 2-polyprenyl-6-hydroxyphenyl methylase / 3-demethylubiquinone-9 3-methyltransferase: ubiG.

## Reaction sequence 13 (genes listed for only part of it)
1. Ammonia <=> L-Glutamine. ATP + L-Glutamate + Ammonia <=> ADP + Orthophosphate + L-Glutamine (R00253, EC 6.3.1.2). Catalysed by glutamine synthetase: glnA (MQE22_01020), glnA (MQE22_09505).
2. L-Glutamine <=> Carbamoyl phosphate. 2 ATP + L-Glutamine + HCO3- + H2O <=> 2 ADP + Orthophosphate + L-Glutamate + Carbamoyl phosphate (R00575, EC 6.3.5.5). Catalysed by carbamoyl-phosphate synthase large subunit: carB (MQE22_09385); carbamoyl-phosphate synthase small subunit: carA (MQE22_09380).
3. Carbamoyl phosphate <=> L-Citrulline. Carbamoyl phosphate + L-Ornithine <=> Orthophosphate + L-Citrulline (R01398, EC 2.1.3.3). Catalysed by ornithine carbamoyltransferase: argF (MQE22_10130).
4. L-Citrulline <=> N-(L-Arginino)succinate. ATP + L-Citrulline + L-Aspartate <=> AMP + Diphosphate + N-(L-Arginino)succinate (R01954, EC 6.3.4.5). Catalysed by argininosuccinate synthase: MQE22_10135.
5. N-(L-Arginino)succinate <=> L-Arginine. N-(L-Arginino)succinate <=> Fumarate + L-Arginine (R01086, EC 4.3.2.1). Catalysed by argininosuccinate lyase: argH (MQE22_12615).
6. L-Arginine <=> CO2 + Ammonia. Reaction R13308. No gene is listed for this step.

## Reaction sequence 14 (genes listed for only part of it)
1. L-Valine <=> 3-Methyl-2-oxobutanoic acid. Reaction R01214 (MQE22_04065), as in step 5 of reaction sequence 1.
2. 3-Methyl-2-oxobutanoic acid <=> 2-Dehydropantoate. 5,10-Methylenetetrahydrofolate + 3-Methyl-2-oxobutanoic acid + H2O <=> Tetrahydrofolate + 2-Dehydropantoate (R01226, EC 2.1.2.11). Catalysed by 3-methyl-2-oxobutanoate hydroxymethyltransferase: panB (MQE22_04205).
3. 2-Dehydropantoate <=> (R)-Pantoate. Reaction R02472. No gene is listed for this step.
4. New starting compound: L-Aspartate <=> beta-Alanine. L-Aspartate <=> beta-Alanine + CO2 (R00489, EC 4.1.1.11, 4.1.1.15). Catalysed by aspartate 1-decarboxylase: MQE22_12480; glutamate decarboxylase: MQE22_06235.
5. (R)-Pantoate + beta-Alanine <=> Pantothenate. ATP + (R)-Pantoate + beta-Alanine <=> AMP + Diphosphate + Pantothenate (R02473, EC 6.3.2.1). Catalysed by pantoate--beta-alanine ligase: panC (MQE22_04200).

## Reaction sequence 15 (genes listed for only part of it)
1. D-Glucose 1-phosphate <=> ADP-glucose. ATP + D-Glucose 1-phosphate <=> Diphosphate + ADP-glucose (R00948, EC 2.7.7.27). Catalysed by glucose-1-phosphate adenylyltransferase: glgC (MQE22_01535).
2. ADP-glucose <=> Amylose. ADP-glucose + Amylose <=> ADP + Amylose (R02421, EC 2.4.1.21). Catalysed by starch synthase: glgA (MQE22_09930).
3. Amylose <=> Starch (R02110, EC 2.4.1.18). Catalysed by 1,4-alpha-glucan branching enzyme: glgB (MQE22_02185).
4. Starch <=> Maltodextrin. Reaction R11261. No gene is listed for this step.
5. Maltodextrin <=> 1-alpha-D-[(1->4)-alpha-D-Glucosyl](n-1)-alpha-D-glucopyranoside. Reaction R01824. No gene is listed for this step.
6. 1-alpha-D-[(1->4)-alpha-D-Glucosyl](n-1)-alpha-D-glucopyranoside <=> alpha,alpha-Trehalose. Reaction R11256. No gene is listed for this step.

## Reaction sequence 16 (genes listed for only part of it)
1. Dimethylallyl diphosphate + Isopentenyl diphosphate <=> Geranyl diphosphate. Dimethylallyl diphosphate + Isopentenyl diphosphate <=> Diphosphate + Geranyl diphosphate (R01658, EC 2.5.1.1). Catalysed by farnesyl diphosphate synthase: MQE22_05940.
2. Geranyl diphosphate + Isopentenyl diphosphate <=> trans,trans-Farnesyl diphosphate. Geranyl diphosphate + Isopentenyl diphosphate <=> Diphosphate + trans,trans-Farnesyl diphosphate (R02003, EC 2.5.1.10). Catalysed by farnesyl diphosphate synthase: MQE22_05940.
3. trans,trans-Farnesyl diphosphate + Isopentenyl diphosphate <=> Geranylgeranyl diphosphate. Reaction R02061. No gene is listed for this step.

## Further reactions
- trans,trans-Farnesyl diphosphate <=> Presqualene diphosphate. 2 trans,trans-Farnesyl diphosphate <=> Diphosphate + Presqualene diphosphate (R00702, EC 2.5.1.96). Catalysed by 4,4'-diapophytoene synthase: MQE22_03700.
- trans-Anhydromevalonate 5-phosphate <=> Isopentenyl phosphate. trans-Anhydromevalonate 5-phosphate <=> Isopentenyl phosphate + CO2 (R12895, EC 4.1.1.126). Catalysed by flavin prenyltransferase: MQE22_05080.
- D-Ribulose 1,5-bisphosphate <=> 2-Phosphoglycolate + 3-Phospho-D-glycerate. D-Ribulose 1,5-bisphosphate + Oxygen <=> 3-Phospho-D-glycerate + 2-Phosphoglycolate (R03140, EC 4.1.1.39). Catalysed by ribulose-bisphosphate carboxylase large chain: MQE22_03930, MQE22_05610; ribulose-bisphosphate carboxylase small chain: MQE22_03935.
- 2-Phosphoglycolate <=> Glycolate. 2-Phosphoglycolate + H2O <=> Glycolate + Orthophosphate (R01334, EC 3.1.3.18). Catalysed by phosphoglycolate phosphatase: MQE22_00705.
- Glycolate + Oxygen <=> Glyoxylate + Hydrogen peroxide (R00475, EC 1.1.3.15). Catalysed by glycolate dehydrogenase FAD-linked subunit: MQE22_03330; glycolate dehydrogenase FAD-binding subunit: glcE (MQE22_03335); glycolate dehydrogenase iron-sulfur subunit: glcF (MQE22_03340).
- Glycine <=> L-Serine. 5,10-Methylenetetrahydrofolate + Glycine + H2O <=> Tetrahydrofolate + L-Serine (R00945, EC 2.1.2.1). Catalysed by glycine hydroxymethyltransferase: MQE22_01770.
- Glycine <=> Ammonia. Glycine + Tetrahydrofolate + NAD+ <=> 5,10-Methylenetetrahydrofolate + Ammonia + CO2 + NADH + H+ (R01221, EC 1.4.1.27). Catalysed by glycine cleavage system P protein (glycine dehydrogenase) subunit 1: gcvPA (MQE22_04890); glycine cleavage system P protein (glycine dehydrogenase) subunit 2: gcvPB (MQE22_04895); dihydrolipoyl dehydrogenase: MQE22_05260; glycine cleavage system T protein (aminomethyltransferase): gcvT (MQE22_04880); glycine cleavage system H protein: MQE22_00400, MQE22_02770, gcvH (MQE22_02780), gcvH (MQE22_04885), MQE22_05500.
- Demethylmenaquinol <=> Menaquinol. Demethylmenaquinol + S-Adenosyl-L-methionine <=> Menaquinol + S-Adenosyl-L-homocysteine (R09736, EC 2.1.1.163). Catalysed by demethylmenaquinone methyltransferase / 2-methoxy-6-polyprenyl-1,4-benzoquinol methylase: ubiE.
- D-Fructose 6-phosphate <=> D-Mannose 6-phosphate. D-Mannose 6-phosphate <=> D-Fructose 6-phosphate (R00772, EC 5.3.1.8). Catalysed by mannose-1-phosphate guanylyltransferase / mannose-6-phosphate isomerase: MQE22_03430.
- D-Mannose 6-phosphate <=> D-Mannose 1-phosphate (R01818, EC 5.4.2.8). Catalysed by phosphomannomutase: MQE22_04430.
- D-Mannose 1-phosphate <=> GDP-mannose. GTP + D-Mannose 1-phosphate <=> Diphosphate + GDP-mannose (R00885, EC 2.7.7.13). Catalysed by mannose-1-phosphate guanylyltransferase / mannose-6-phosphate isomerase: MQE22_03430.
- Uroporphyrinogen III <=> Precorrin 2. 2 S-Adenosyl-L-methionine + Uroporphyrinogen III <=> 2 S-Adenosyl-L-homocysteine + Precorrin 2 (R03194, EC 2.1.1.107). Catalysed by uroporphyrin-III C-methyltransferase: cobA (MQE22_10070).
- Anthraniloyl-CoA <=> 2-Methylquinolin-4-ol. Anthraniloyl-CoA + 2 Malonyl-CoA <=> 2-Methylquinolin-4-ol + 3 CO2 + 3 CoA (R12049, EC 2.3.1.-). Catalysed by acyl carrier protein: acpP (MQE22_09345).
- Indoleglycerol phosphate <=> Indole. Indoleglycerol phosphate <=> Indole + D-Glyceraldehyde 3-phosphate (R02340, EC 4.2.1.20). Catalysed by tryptophan synthase alpha chain: trpA; tryptophan synthase beta chain: trpB.
- L-Methionine <=> S-Adenosyl-L-methionine. Orthophosphate + Diphosphate + S-Adenosyl-L-methionine <=> ATP + L-Methionine + H2O (R00177, EC 2.5.1.6). Catalysed by S-adenosylmethionine synthetase: metK (MQE22_01250).

This pathway is Biosynthesis of secondary metabolites - Acidithiobacillus sp. YTS05.
KEGG pathway aciy01110
Class: Pathway map
